Cardiolipin Biosynthesis CL(15:0/19:0/25:0/a-25:0) (SMP0222080)

Organism: Homo sapiens
Category: Metabolite Pathway / Metabolic

Description
Cardiolipin (CL) is an important component of the inner mitochondrial membrane where it constitutes about 20% of the total lipid composition. It is essential for the optimal function of numerous enzymes that are involved in mitochondrial energy metabolism (Wikipedia). Cardiolipin biosynthesis occurs mainly in the mitochondria, but there also exists an alternative synthesis route for CDP-diacylglycerol that takes place in the endoplasmic reticulum. This second route may supplement this pathway. All membrane-localized enzymes are coloured dark green in the image. First, dihydroxyacetone phosphate (or glycerone phosphate) from glycolysis is used by the cytosolic enzyme glycerol-3-phosphate dehydrogenase [NAD(+)] to synthesize sn-glycerol 3-phosphate. Second, the mitochondrial outer membrane enzyme glycerol-3-phosphate acyltransferase esterifies an acyl-group to the sn-1 position of sn-glycerol 3-phosphate to form 1-acyl-sn-glycerol 3-phosphate (lysophosphatidic acid or LPA). Third, the enzyme 1-acyl-sn-glycerol-3-phosphate acyltransferase converts LPA into phosphatidic acid (PA or 1,2-diacyl-sn-glycerol 3-phosphate) by esterifying an acyl-group to the sn-2 position of the glycerol backbone. PA is then transferred to the inner mitochondrial membrane to continue cardiolipin synthesis. Fourth, magnesium-dependent phosphatidate cytidylyltransferase catalyzes the conversion of PA into CDP-diacylglycerol. Fifth, CDP-diacylglycerol--glycerol-3-phosphate 3-phosphatidyltransferase synthesizes phosphatidylglycerophosphate (PGP). Sixth, phosphatidylglycerophosphatase and protein-tyrosine phosphatase dephosphorylates PGP to form phosphatidylglycerol (PG). Last, cardiolipin synthase catalyzes the synthesis of cardiolipin by transferring a phosphatidyl group from a second CDP-diacylglycerol to PG. It requires a divalent metal cation cofactor.

Proteins
Glycerol-3-phosphate dehydrogenase [NAD(+)], cytoplasmic (GPD1, P21695); 1-Acyl-sn-glycerol-3-phosphate acyltransferase epsilon (AGPAT5, Q9NUQ2); Phosphatidate cytidylyltransferase 2 (CDS2, O95674); CDP-diacylglycerol--glycerol-3-phosphate 3-phosphatidyltransferase, mitochondrial (PGS1, Q32NB8); Phosphatidylglycerophosphatase and protein-tyrosine phosphatase 1 (PTPMT1, Q8WUK0); Cardiolipin synthase (CRLS1, Q9UJA2); Glycerol-3-phosphate acyltransferase

Genes in the diagram
GPAM

Metabolites
CDP-DG(15:0/15:0); Coenzyme A; Cytidine monophosphate; Cytidine triphosphate; Dihydroxyacetone phosphate; Glycerol 3-phosphate; Hydrogen Ion; LysoPA(15:0/0:0); NAD; NADH; Oleoyl-CoA; PA(15:0/15:0); PG(16:0/16:0); PGP(15:0/15:0); Phosphate; Pyrophosphate; Tetradecanoyl-CoA ; Water

Reactions among these elements
1. Dihydroxyacetone phosphate + NADH => Glycerol 3-phosphate + NAD; enzyme: Glycerol-3-phosphate dehydrogenase [NAD(+)], cytoplasmic (GPD1)
2. CDP-DG(15:0/15:0) + Glycerol 3-phosphate => PGP(15:0/15:0) + Cytidine monophosphate; enzyme: CDP-diacylglycerol--glycerol-3-phosphate 3-phosphatidyltransferase, mitochondrial

References
PMID 16678169, PMID 21173190, PMID 22409430, PMID 16460752, PMID 24549054, PMID 7772607, PMID 14702039, PMID 17974005